Path2Models BMID000000142400: Glyoxylate and dicarboxylate metabolism
Organism: Enterococcus casseliflavus EC20
11 reactions and 12 genes.
The model assigns no subsystems; reactions are grouped by the KEGG pathway of their KEGG reaction, so a group may be only a fragment of its pathway. Arrows are two-way because the pipeline did not curate directions.

1. isocitrate hydro-lyase (cis-aconitate-forming) (MNXR30609_i), EC 4.2.1.3
   H2O + cis-aconitate(3-) <-> isocitrate(3-)  (intracellular)
   Genes: ECBG_01452

2. citrate hydro-lyase (cis-aconitate-forming) (MNXR443_i), EC 4.2.1.3, 4.2.1.4
   H2O + cis-aconitate(3-) <-> citrate  (intracellular)
   Genes: ECBG_01452

3. acetyl-CoA:oxaloacetate C-acetyltransferase (thioester-hydrolysing) (MNXR1298_i), EC 2.3.3.1, 2.3.3.3, 4.1.3.7
   H2O + acetyl-CoA(4-) + oxaloacetate <-> H(+) + CoA + citrate  (intracellular)
   Genes: ECBG_01453 or ECBG_03039 or ECBG_03040 or ECBG_03041

4. L-Glutamate:ammonia ligase (ADP-forming) (MNXR32767_i), EC 6.3.1.2
   H(+) + L-glutamine zwitterion + ADP + phosphate <-> NH4(+) + ATP + L-glutamate  (intracellular)
   Genes: ECBG_00046

5. glycine synthase (MNXR2758_i), EC 1.4.4.2, 1.8.1.4, 2.1.2.10
   glycine + (6S)-5,6,7,8-tetrahydrofolate + NAD(+) <-> NADH(2-) + CO(2) + NH4(+) + (6R)-5,10-methylenetetrahydrofolate  (intracellular)
   Genes: ECBG_02371

6. 5,10-Methylenetetrahydrofolate:glycine hydroxymethyltransferase (MNXR2619_i), EC 2.1.2.1
   (6R)-5,10-methylenetetrahydrofolate + H2O + glycine <-> L-serine + (6S)-5,6,7,8-tetrahydrofolate  (intracellular)
   Genes: ECBG_02359

7. L-Serine:glyoxylate aminotransferase (MNXR5465_i), EC 2.6.1.45
   L-serine + glyoxylate <-> glycine + 3-hydroxypyruvate  (intracellular)
   Genes: ECBG_02359

8. 1,2-Ethanediol:NAD+ oxidoreductase (MNXR14888_i), EC 1.1.1.77
   H(+) + NADH(2-) + glycolaldehyde <-> ethylene glycol + NAD(+)  (intracellular)
   Genes: ECBG_00211

9. ATP:(R)-glycerate 3-phosphotransferase (MNXR2756_i), EC 2.7.1.31
   H(+) + 3-phospho-D-glycerate + ADP <-> D-glycerate + ATP  (intracellular)
   Genes: ECBG_00610

10. 4-hydroxy-2-oxoglutarate glyoxylate-lyase (pyruvate-forming) (MNXR1487_i), EC 4.1.1.3, 4.1.2.14, 4.1.3.16
   pyruvate + glyoxylate <-> 4-hydroxy-2-oxoglutarate(2-)  (intracellular)
   Genes: ECBG_02092

11. 2-Phosphoglycolate phosphohydrolase (MNXR4193_i), EC 3.1.3.18
   H2O + 2-phosphonatoglycolate(3-) <-> glycolate + phosphate  (intracellular)
   Genes: ECBG_00001